Metabolic pathways - Teleopsis dalmanni (Malaysian stalk-eyed fly) (part 8 of 10)
KEGG pathway tda01100
Organism: Teleopsis dalmanni (Malaysian stalk-eyed fly) (Eukaryotes > Animals > Insects > Diptera)
Genes are placed on KEGG's reference pathway by orthology. The organism may not use every step.

## Further reactions
  Pyridoxamine phosphate <=> Pyridoxamine. Pyridoxamine + Orthophosphate <=> Pyridoxamine phosphate + H2O (R02494, EC 3.1.3.74). Catalysed by pyridoxal phosphate phosphatase PHOSPHO2: 119669109, 119669241.
  D-Glucono-1,5-lactone <=> D-Glucose. D-Glucose + Quinone <=> D-Glucono-1,5-lactone + Hydroquinone (R00305, EC 1.1.5.9). Catalysed by glucose 1-dehydrogenase (FAD, quinone): Gld (119682732), 119685130, 119685170.
  Tryptamine <=> Indole-3-acetaldehyde. Tryptamine + H2O + Oxygen <=> Indole-3-acetaldehyde + Ammonia + Hydrogen peroxide (R02173, EC 1.4.3.4). Catalysed by monoamine oxidase: shps.
  Androstenedione <=> 5alpha-Androstane-3,17-dione. 5alpha-Androstane-3,17-dione + NADP+ <=> Androstenedione + NADPH + H+ (R10242, EC 1.3.1.22). Catalysed by 3-oxo-5-alpha-steroid 4-dehydrogenase 3 / polyprenol reductase: 119662384.
  Androsterone <=> Androsterone glucuronide. Androsterone + UDP-glucuronate <=> Androsterone glucuronide + UDP (R02478, EC 2.4.1.17). Catalysed by glucuronosyltransferase: 119662186, 119663041, 119663066, 119663247, 119666570, 119666571, 119666572, 119666574, 119667571, 119669656, Ugt36A1, 119672486, 119674140, 119684972, Ugt301D1, 119690017, 119690205, Ugt37C2.
  Estrone <=> Estradiol-17beta. Estradiol-17beta + NAD+ <=> Estrone + NADH + H+ (R02352, EC 1.1.1.62). Catalysed by 17beta-estradiol 17-dehydrogenase / very-long-chain 3-oxoacyl-CoA reductase: 119666821, 119666822, 119666824, 119666825, 119666828, 119666829, 119670499, 119670500, 119670504, 119670506, 119671401, 119671426; 17beta-estradiol 17-dehydrogenase / 3alpha(17beta)-hydroxysteroid dehydrogenase (NAD+) / 3-oxoacyl-[acyl-carrier protein] reductase alpha subunit: 119662076.
  Testosterone <=> Androstenediol. Testosterone + H+ + NADH <=> Androstenediol + NAD+ (R02499, EC 1.1.1.145, 5.3.3.1). Catalysed by 3beta-hydroxy-Delta5-steroid dehydrogenase / steroid Delta-isomerase: 119666775.
  Estriol <=> 16alpha-Hydroxyestrone. Estriol + NAD+ <=> 16alpha-Hydroxyestrone + NADH + H+ (R04681, EC 1.1.1.62). Catalysed by 17beta-estradiol 17-dehydrogenase / very-long-chain 3-oxoacyl-CoA reductase: 119666821, 119666822, 119666824, 119666825, 119666828, 119666829, 119670499, 119670500, 119670504, 119670506, 119671401, 119671426; 17beta-estradiol 17-dehydrogenase / 3alpha(17beta)-hydroxysteroid dehydrogenase (NAD+) / 3-oxoacyl-[acyl-carrier protein] reductase alpha subunit: 119662076.
  Estriol <=> 16alpha-Hydroxyestrone. Estriol + NADP+ <=> 16alpha-Hydroxyestrone + NADPH + H+ (R04682, EC 1.1.1.62). Catalysed by 17beta-estradiol 17-dehydrogenase / very-long-chain 3-oxoacyl-CoA reductase: 119666821, 119666822, 119666824, 119666825, 119666828, 119666829, 119670499, 119670500, 119670504, 119670506, 119671401, 119671426; 17beta-estradiol 17-dehydrogenase / 3alpha(17beta)-hydroxysteroid dehydrogenase (NAD+) / 3-oxoacyl-[acyl-carrier protein] reductase alpha subunit: 119662076.
  Estrone <=> Estradiol-17beta. Estradiol-17beta + NADP+ <=> Estrone + NADPH + H+ (R02353, EC 1.1.1.62). Catalysed by 17beta-estradiol 17-dehydrogenase / very-long-chain 3-oxoacyl-CoA reductase: 119666821, 119666822, 119666824, 119666825, 119666828, 119666829, 119670499, 119670500, 119670504, 119670506, 119671401, 119671426; 17beta-estradiol 17-dehydrogenase / 3alpha(17beta)-hydroxysteroid dehydrogenase (NAD+) / 3-oxoacyl-[acyl-carrier protein] reductase alpha subunit: 119662076.
  Thymidine <=> dTMP. ATP + Thymidine <=> ADP + dTMP (R01567, EC 2.7.1.145). Catalysed by deoxynucleoside kinase: 119680404, 119681378.
  Thymidine <=> dTMP. dTMP + H2O <=> Thymidine + Orthophosphate (R01569, EC 3.1.3.5). Catalysed by 5'-nucleotidase: 119666897, Nt5b, 119674235, 119674237; 5'-nucleotidase: 119679224.
  Biotin <=> Biotinyl-5'-AMP. ATP + Biotin <=> Diphosphate + Biotinyl-5'-AMP (R01074, EC 6.3.4.10, 6.3.4.11, 6.3.4.15, 6.3.4.9). Catalysed by biotin---protein ligase: Hcs (119680235).
  Biotinyl-5'-AMP <=> Holo-[carboxylase]. Biotinyl-5'-AMP + Apo-[carboxylase] <=> AMP + Holo-[carboxylase] (R05145, EC 6.3.4.10, 6.3.4.11, 6.3.4.15, 6.3.4.9). Catalysed by biotin---protein ligase: Hcs.
  HCO3- <=> CO2. HCO3- + H+ <=> CO2 + H2O (R10092, EC 4.2.1.1). Catalysed by carbonic anhydrase: CAH1 (119661833), 119670244, CAH3 (119670245), CAH2 (119672698), 119673433, 119673481, 119676423, 119676437, 119676438, 119676439, 119676442, CAH7 (119679985), 119680325, 119684279, 119685647; carbonic anhydrase: CAHbeta (119680567).
  Starch <=> Dextrin. Starch <=> Dextrin + Maltose (R02112, EC 3.2.1.1). Catalysed by alpha-amylase: 119678771, 119680119, 119680121, 119681171, 119684768.
  Maltodextrin <=> Maltose. Maltodextrin + H2O <=> Maltose (R11262, EC 3.2.1.1). Catalysed by alpha-amylase: 119678771, 119680119, 119680121, 119681171, 119684768.
  Maltose <=> D-Glucose. Maltose + H2O <=> 2 D-Glucose (R00028, EC 3.2.1.20). Catalysed by alpha-glucosidase: 119677832, 119678769, 119678770, 119680384, 119681342, 119681641, 119681659, 119681935, 119683729, 119684118, 119684408, 119685660, 119690220.
  S-Adenosyl-L-homocysteine <=> S-Adenosyl-L-methionine. S-Adenosyl-L-methionine + Glycine <=> S-Adenosyl-L-homocysteine + Sarcosine (R00367, EC 2.1.1.20). Catalysed by glycine N-methyltransferase: 119684616.
  6-Pyruvoyltetrahydropterin <=> 6-Lactoyl-5,6,7,8-tetrahydropterin. 6-Lactoyl-5,6,7,8-tetrahydropterin + NADP+ <=> 6-Pyruvoyltetrahydropterin + NADPH + H+ (R04285, EC 1.1.1.21). Catalysed by aldehyde reductase: 119668175, 119668176, 119668177, 119669749, 119670531, 119672346, 119678385, 119678386, 119679461, 119679462.
  6-Lactoyl-5,6,7,8-tetrahydropterin <=> Tetrahydrobiopterin. Tetrahydrobiopterin + NADP+ <=> 6-Lactoyl-5,6,7,8-tetrahydropterin + NADPH + H+ (R01813, EC 1.1.1.153). Catalysed by sepiapterin reductase: 119663321, 119663323, 119664132, 119665139, 119671279, 119671281, 119671282, 119671294, 119671340.
  Tetrahydrobiopterin <=> Dihydrobiopterin. Dihydrobiopterin + NADH + H+ <=> Tetrahydrobiopterin + NAD+ (R01793, EC 1.5.1.34). Catalysed by dihydropteridine reductase: 119664961, 119672991.
  7,8-Dihydrobiopterin <=> Sepiapterin. 7,8-Dihydrobiopterin + NADP+ <=> Sepiapterin + NADPH + H+ (R02975, EC 1.1.1.153). Catalysed by sepiapterin reductase: 119663321, 119663323, 119664132, 119665139, 119671279, 119671281, 119671282, 119671294, 119671340.
  Tetrahydrobiopterin <=> Dihydrobiopterin. Dihydrobiopterin + NADPH + H+ <=> Tetrahydrobiopterin + NADP+ (R01794, EC 1.5.1.34). Catalysed by dihydropteridine reductase: 119664961, 119672991.
  Tetrahydrobiopterin <=> 4a-Hydroxytetrahydrobiopterin. L-Phenylalanine + Tetrahydrobiopterin + Oxygen <=> L-Tyrosine + 4a-Hydroxytetrahydrobiopterin (R07211, EC 1.14.16.1). Catalysed by phenylalanine-4-hydroxylase: 119690170.
  4a-Hydroxytetrahydrobiopterin <=> Dihydrobiopterin. 4a-Hydroxytetrahydrobiopterin <=> Dihydrobiopterin + H2O (R04734, EC 4.2.1.96). Catalysed by 4a-hydroxytetrahydrobiopterin dehydratase: 119686045, 119686047.
  Tetrahydrobiopterin <=> 4a-Hydroxytetrahydrobiopterin. L-Tyrosine + Tetrahydrobiopterin + Oxygen <=> 3,4-Dihydroxy-L-phenylalanine + 4a-Hydroxytetrahydrobiopterin (R07212, EC 1.14.16.2). Catalysed by tyrosine 3-monooxygenase: ple.
  Tetrahydrobiopterin <=> 4a-Hydroxytetrahydrobiopterin. L-Tryptophan + Tetrahydrobiopterin + Oxygen <=> 5-Hydroxy-L-tryptophan + 4a-Hydroxytetrahydrobiopterin (R07213, EC 1.14.16.4). Catalysed by tryptophan 5-monooxygenase: 119672813, 119673169.
  Tetrahydrobiopterin <=> 6-(1'-Hydroxy-2'-oxopropyl)-tetrahydropterin. Tetrahydrobiopterin + NADP+ <=> 6-(1'-Hydroxy-2'-oxopropyl)-tetrahydropterin + NADPH + H+ (R11764, EC 1.1.1.21). Catalysed by aldehyde reductase: 119668175, 119668176, 119668177, 119669749, 119670531, 119672346, 119678385, 119678386, 119679461, 119679462.
  6-(1'-Hydroxy-2'-oxopropyl)-tetrahydropterin <=> 6-Pyruvoyltetrahydropterin. 6-(1'-Hydroxy-2'-oxopropyl)-tetrahydropterin + NADP+ <=> 6-Pyruvoyltetrahydropterin + NADPH + H+ (R11763, EC 1.1.1.153). Catalysed by sepiapterin reductase: 119663321, 119663323, 119664132, 119665139, 119671279, 119671281, 119671282, 119671294, 119671340.
  Tetrahydrobiopterin <=> 7,8-Dihydrobiopterin. Tetrahydrobiopterin + NADP+ <=> 7,8-Dihydrobiopterin + NADPH + H+ (R11765, EC 1.5.1.3). Catalysed by dihydrofolate reductase: Dhfr.
  Tyramine <=> 4-Hydroxyphenylacetaldehyde. Tyramine + H2O + Oxygen <=> 4-Hydroxyphenylacetaldehyde + Ammonia + Hydrogen peroxide (R02382, EC 1.4.3.4). Catalysed by monoamine oxidase: shps.
  Very-long-chain acyl-CoA <=> Very-long-chain trans-2,3-dehydroacyl-CoA. Very-long-chain acyl-CoA + NADP+ <=> Very-long-chain trans-2,3-dehydroacyl-CoA + NADPH + H+ (R10828, EC 1.3.1.93). Catalysed by very-long-chain enoyl-CoA reductase: 119669376, 119672481, 119672487.
  Sphinganine <=> Sphinganine 1-phosphate. ATP + Sphinganine <=> ADP + Sphinganine 1-phosphate (R02976, EC 2.7.1.91). Catalysed by sphingosine kinase: Sk2, Sk1, 119673336.
  Sphinganine 1-phosphate <=> Ethanolamine phosphate. Sphinganine 1-phosphate <=> Ethanolamine phosphate + Hexadecanal (R02464, EC 4.1.2.27). Catalysed by sphinganine-1-phosphate aldolase: Sply, 119679280.
  Ethanolamine phosphate <=> Acetaldehyde. Ethanolamine phosphate + H2O <=> Acetaldehyde + Ammonia + Orthophosphate (R00748, EC 4.2.3.2). Catalysed by ethanolamine-phosphate phospho-lyase: 119670965.
  Sphinganine <=> Dihydroceramide. Dihydroceramide + H2O <=> Fatty acid + Sphinganine (R06518, EC 3.5.1.23). Catalysed by neutral ceramidase: CDase.
  Sphinganine <=> Sphinganine 1-phosphate. Sphinganine 1-phosphate + H2O <=> Sphinganine + Orthophosphate (R06520, EC 3.1.3.4). Catalysed by phospholipid phosphatase: 119666374, 119668668, 119668669, 119668670, 119668671, 119678282, 119678284, 119681876, 119686115.
  Phytosphingosine <=> Phytoceramide. Phytoceramide + H2O <=> Fatty acid + Phytosphingosine (R06528, EC 3.5.1.23). Catalysed by neutral ceramidase: CDase.
  N-Acylsphingosine <=> Ceramide 1-phosphate. ATP + N-Acylsphingosine <=> ADP + Ceramide 1-phosphate (R01495, EC 2.7.1.138). Catalysed by ceramide kinase: 119675888, 119682788, 119683771.
  N-Acylsphingosine <=> Sphingosine. Acyl-CoA + Sphingosine <=> CoA + N-Acylsphingosine (R01496, EC 2.3.1.291). Catalysed by sphingoid base N-palmitoyltransferase: 119661815.
  Sphingosine <=> Sphingosine 1-phosphate. Sphingosine 1-phosphate + H2O <=> Sphingosine + Orthophosphate (R06521, EC 3.1.3.4). Catalysed by phospholipid phosphatase: 119666374, 119668668, 119668669, 119668670, 119668671, 119678282, 119678284, 119681876, 119686115.
  N-Acylsphingosine <=> Glucosylceramide. Glucosylceramide + H2O <=> D-Glucose + N-Acylsphingosine (R01498, EC 3.2.1.45). Catalysed by glucosylceramidase: 119676615, 119683013, 119683275, 119685659; non-lysosomal glucosylceramidase: 119687474.
  N-Acylsphingosine <=> Sphingomyelin. Sphingomyelin + H2O <=> N-Acylsphingosine + Choline phosphate (R02541, EC 3.1.4.12). Catalysed by sphingomyelin phosphodiesterase: 119678594; sphingomyelin phosphodiesterase 2: nSMase (119672144); sphingomyelin phosphodiesterase 4: 119680651.
  N-Acylsphingosine <=> Ceramide 1-phosphate. Ceramide 1-phosphate + H2O <=> N-Acylsphingosine + Orthophosphate (R06522, EC 3.1.3.4). Catalysed by phospholipid phosphatase: 119666374, 119668668, 119668669, 119668670, 119668671, 119678282, 119678284, 119681876, 119686115.
  S-(Hydroxymethyl)glutathione <=> S-Formylglutathione. S-(Hydroxymethyl)glutathione + NAD+ <=> S-Formylglutathione + NADH + H+ (R06983, EC 1.1.1.284). Catalysed by S-(hydroxymethyl)glutathione dehydrogenase / alcohol dehydrogenase: 119678579, 119680637, 119680766, 119680844, 119683933, 119685732.
  (GlcNAc)2 (Man)5 (Asn)1 <=> (GlcNAc)3 (Man)5 (Asn)1. UDP-N-acetyl-D-glucosamine + G00012 <=> UDP + G00013 (R05983, EC 2.4.1.101). Catalysed by alpha-1,3-mannosyl-glycoprotein beta-1,2-N-acetylglucosaminyltransferase: 119681575, 119682162.
  Molybdoenzyme molybdenum cofactor <=> Thio-molybdenum cofactor. Molybdoenzyme molybdenum cofactor + L-Cysteine + Reduced acceptor + H+ <=> Thio-molybdenum cofactor + L-Alanine + H2O + Acceptor (R11583, EC 2.8.1.9). Catalysed by molybdenum cofactor sulfurtransferase: 119667018, 119671134.
  Dopamine <=> 3,4-Dihydroxyphenylacetaldehyde. Dopamine + H2O + Oxygen <=> 3,4-Dihydroxyphenylacetaldehyde + Ammonia + Hydrogen peroxide (R04300, EC 1.4.3.4). Catalysed by monoamine oxidase: shps.
  3-Methoxytyramine <=> 3-Methoxy-4-hydroxyphenylacetaldehyde. 3-Methoxytyramine + H2O + Oxygen <=> 3-Methoxy-4-hydroxyphenylacetaldehyde + Hydrogen peroxide + Ammonia (R04890, EC 1.4.3.4). Catalysed by monoamine oxidase: shps.
  3-Methoxy-4-hydroxyphenylacetaldehyde <=> Homovanillate. 3-Methoxy-4-hydroxyphenylacetaldehyde + NAD+ + H2O <=> Homovanillate + NADH + H+ (R04888, EC 1.2.1.5). Catalysed by aldehyde dehydrogenase (NAD(P)+): Aldh-III.
  3-Methoxy-4-hydroxyphenylacetaldehyde <=> Homovanillate. 3-Methoxy-4-hydroxyphenylacetaldehyde + NADP+ + H2O <=> Homovanillate + NADPH + H+ (R04889, EC 1.2.1.5). Catalysed by aldehyde dehydrogenase (NAD(P)+): Aldh-III.
  gamma-L-Glutamyl-L-cysteine <=> 5-Oxoproline + L-Cysteine (R02743, EC 4.3.2.9). Catalysed by gamma-glutamylcyclotransferase: 119668898, 119672323, 119673143.
  5-Oxoproline <=> L-Glutamate. ATP + 5-Oxoproline + 2 H2O <=> ADP + Orthophosphate + L-Glutamate (R00251, EC 3.5.2.9). Catalysed by 5-oxoprolinase (ATP-hydrolysing): 119679785, 119682710.
  Propanoate <=> Propanoyl-CoA. ATP + Propanoate + CoA <=> AMP + Diphosphate + Propanoyl-CoA (R00925, EC 6.2.1.1, 6.2.1.17). Catalysed by acetyl-CoA synthetase: AcCoAS; propionyl-CoA synthetase: 119682169, 119683196.
  D-Tagatose 6-phosphate <=> D-Tagatose 1,6-bisphosphate. D-Tagatose 6-phosphate + ATP <=> D-Tagatose 1,6-bisphosphate + ADP (R03236, EC 2.7.1.11). Catalysed by 6-phosphofructokinase 1: 119684776, 119685716, 119686425.
  D-Tagatose 6-phosphate <=> D-Tagatose 1,6-bisphosphate. CTP + D-Tagatose 6-phosphate <=> CDP + D-Tagatose 1,6-bisphosphate (R03237, EC 2.7.1.11). Catalysed by 6-phosphofructokinase 1: 119684776, 119685716, 119686425.
  D-Tagatose 6-phosphate <=> D-Tagatose 1,6-bisphosphate. UTP + D-Tagatose 6-phosphate <=> UDP + D-Tagatose 1,6-bisphosphate (R03238, EC 2.7.1.11). Catalysed by 6-phosphofructokinase 1: 119684776, 119685716, 119686425.
  D-Tagatose 6-phosphate <=> D-Tagatose 1,6-bisphosphate. ITP + D-Tagatose 6-phosphate <=> IDP + D-Tagatose 1,6-bisphosphate (R03239, EC 2.7.1.11). Catalysed by 6-phosphofructokinase 1: 119684776, 119685716, 119686425.
  D-myo-Inositol 1,4,5-trisphosphate <=> 1D-myo-Inositol 1,4-bisphosphate. D-myo-Inositol 1,4,5-trisphosphate + H2O <=> 1D-myo-Inositol 1,4-bisphosphate + Orthophosphate (R03394, EC 3.1.3.56). Catalysed by inositol polyphosphate 5-phosphatase INPP5A: 5PtaseI; inositol polyphosphate 5-phosphatase INPP5J/K: 119670141.
  1D-myo-Inositol 1,4-bisphosphate <=> myo-Inositol 4-phosphate. 1D-myo-Inositol 1,4-bisphosphate + H2O <=> myo-Inositol 4-phosphate + Orthophosphate (R03393, EC 3.1.3.57). Catalysed by inositol polyphosphate 1-phosphatase: 119676334, 119677637, 119684103.
  myo-Inositol 4-phosphate <=> myo-Inositol. myo-Inositol 4-phosphate + H2O <=> myo-Inositol + Orthophosphate (R01186, EC 3.1.3.25). Catalysed by myo-inositol-1(or 4)-monophosphatase: 119668378, 119668379, 119673216, 119673446.
  D-myo-Inositol 1,4,5-trisphosphate <=> 1D-myo-Inositol 1,3,4,5-tetrakisphosphate. 1D-myo-Inositol 1,3,4,5-tetrakisphosphate + H2O <=> D-myo-Inositol 1,4,5-trisphosphate + Orthophosphate (R03434, EC 3.1.3.62). Catalysed by multiple inositol-polyphosphate phosphatase / 2,3-bisphosphoglycerate 3-phosphatase: 119663119, 119666841, Mipp2, Mipp1.
  D-myo-Inositol 1,4,5-trisphosphate <=> 1D-myo-Inositol 1,4,5,6-tetrakisphosphate. ATP + D-myo-Inositol 1,4,5-trisphosphate <=> ADP + 1D-myo-Inositol 1,4,5,6-tetrakisphosphate (R05800, EC 2.7.1.151). Catalysed by inositol-polyphosphate multikinase: Ipk2.
  1D-myo-Inositol 1,4,5,6-tetrakisphosphate <=> 1D-myo-Inositol 1,3,4,5,6-pentakisphosphate. ATP + 1D-myo-Inositol 1,4,5,6-tetrakisphosphate <=> ADP + 1D-myo-Inositol 1,3,4,5,6-pentakisphosphate (R05801, EC 2.7.1.151). Catalysed by inositol-polyphosphate multikinase: Ipk2.
  4-Aminobutyraldehyde <=> 4-Aminobutanoate. 4-Aminobutyraldehyde + NADP+ + H2O <=> 4-Aminobutanoate + NADPH + H+ (R01986, EC 1.2.1.3). Catalysed by aldehyde dehydrogenase (NAD+): 119676470, 119681506, 119682048, 119685398, 119685399; aldehyde dehydrogenase family 7 member A1: Aldh7A1, 119688834.
  4-Aminobutyraldehyde <=> 4-Aminobutanoate. 4-Aminobutyraldehyde + NAD+ + H2O <=> 4-Aminobutanoate + NADH + H+ (R02549, EC 1.2.1.3). Catalysed by aldehyde dehydrogenase (NAD+): 119676470, 119681506, 119682048, 119685398, 119685399; aldehyde dehydrogenase family 7 member A1: Aldh7A1, 119688834.
  Spermidine <=> Spermine. S-Adenosylmethioninamine + Spermidine <=> 5'-Methylthioadenosine + Spermine (R02869, EC 2.5.1.22). Catalysed by spermine synthase: 119669207, Sms (119669539).
  L-Noradrenaline <=> 3,4-Dihydroxymandelaldehyde. L-Noradrenaline + H2O + Oxygen <=> 3,4-Dihydroxymandelaldehyde + Ammonia + Hydrogen peroxide (R02532, EC 1.4.3.4). Catalysed by monoamine oxidase: shps.
  3,4-Dihydroxymandelaldehyde <=> L-Adrenaline. L-Adrenaline + H2O + Oxygen <=> 3,4-Dihydroxymandelaldehyde + Methylamine + Hydrogen peroxide (R02919, EC 1.4.3.4). Catalysed by monoamine oxidase: shps.
  L-Metanephrine <=> 3-Methoxy-4-hydroxyphenylglycolaldehyde. L-Metanephrine + H2O + Oxygen <=> 3-Methoxy-4-hydroxyphenylglycolaldehyde + Hydrogen peroxide + Methylamine (R04894, EC 1.4.3.4). Catalysed by monoamine oxidase: shps.
  3-Methoxy-4-hydroxyphenylglycolaldehyde <=> 3-Methoxy-4-hydroxymandelate. 3-Methoxy-4-hydroxyphenylglycolaldehyde + NAD+ + H2O <=> 3-Methoxy-4-hydroxymandelate + NADH + H+ (R04891, EC 1.2.1.5). Catalysed by aldehyde dehydrogenase (NAD(P)+): Aldh-III.
  3-Methoxy-4-hydroxyphenylglycolaldehyde <=> 3-Methoxy-4-hydroxymandelate. 3-Methoxy-4-hydroxyphenylglycolaldehyde + NADP+ + H2O <=> 3-Methoxy-4-hydroxymandelate + NADPH + H+ (R04892, EC 1.2.1.5). Catalysed by aldehyde dehydrogenase (NAD(P)+): Aldh-III.
  3,4-Dihydroxymandelaldehyde <=> 3,4-Dihydroxyphenylethyleneglycol. 3,4-Dihydroxyphenylethyleneglycol + NAD+ <=> 3,4-Dihydroxymandelaldehyde + NADH + H+ (R04880, EC 1.1.1.1). Catalysed by alcohol dehydrogenase: 119671191; S-(hydroxymethyl)glutathione dehydrogenase / alcohol dehydrogenase: 119678579, 119680637, 119680766, 119680844, 119683933, 119685732.
  3,4-Dihydroxymandelaldehyde <=> 3,4-Dihydroxymandelate. 3,4-Dihydroxymandelaldehyde + NAD+ + H2O <=> 3,4-Dihydroxymandelate + NADH + H+ (R04882, EC 1.2.1.5). Catalysed by aldehyde dehydrogenase (NAD(P)+): Aldh-III.
  3,4-Dihydroxymandelaldehyde <=> 3,4-Dihydroxymandelate. 3,4-Dihydroxymandelaldehyde + NADP+ + H2O <=> 3,4-Dihydroxymandelate + NADPH + H+ (R04883, EC 1.2.1.5). Catalysed by aldehyde dehydrogenase (NAD(P)+): Aldh-III.
  L-Normetanephrine <=> 3-Methoxy-4-hydroxyphenylglycolaldehyde. L-Normetanephrine + H2O + Oxygen <=> 3-Methoxy-4-hydroxyphenylglycolaldehyde + Ammonia + Hydrogen peroxide (R04893, EC 1.4.3.4). Catalysed by monoamine oxidase: shps.
  L-Glutamate 5-semialdehyde <=> L-Glutamate. L-Glutamate 5-semialdehyde + NAD+ + H2O <=> L-Glutamate + NADH + H+ (R00245, EC 1.2.1.88). Catalysed by 1-pyrroline-5-carboxylate dehydrogenase: 119666522, 119668142, 119668658, 119669585, 119672476, 119680776.
  3'-Phosphoadenylyl sulfate <=> Adenylyl sulfate. 3'-Phosphoadenylyl sulfate + H2O <=> Adenylyl sulfate + Orthophosphate (R00508, EC 3.1.3.7). Catalysed by 3'(2'), 5'-bisphosphate nucleotidase: 119681291, 119685830; Golgi-resident PAP phosphatase: 119671976.
  D-Galactose <=> Galactitol. D-Galactose + NADH + H+ <=> Galactitol + NAD+ (R01093, EC 1.1.1.21). Catalysed by aldehyde reductase: 119668175, 119668176, 119668177, 119669749, 119670531, 119672346, 119678385, 119678386, 119679461, 119679462.
  D-Galactose <=> Galactitol. D-Galactose + NADPH + H+ <=> Galactitol + NADP+ (R01095, EC 1.1.1.21). Catalysed by aldehyde reductase: 119668175, 119668176, 119668177, 119669749, 119670531, 119672346, 119678385, 119678386, 119679461, 119679462.
  Lactose <=> alpha-D-Glucose + D-Galactose. Lactose + H2O <=> alpha-D-Glucose + D-Galactose (R01678, EC 3.2.1.23). Catalysed by beta-galactosidase: 119678574, 119680644, 119680830, 119689171.
  1-Alkyl-2-acylglycerol <=> 1-Alkyl-2-acylglycerophosphoethanolamine. CDP-ethanolamine + 1-Alkyl-2-acylglycerol <=> CMP + 1-Alkyl-2-acylglycerophosphoethanolamine (R06364, EC 2.7.8.1). Catalysed by ethanolaminephosphotransferase: 119677630, bbc, 119688976, 119689138.
  sn-Glycerol 3-phosphate <=> Glycerone phosphate. sn-Glycerol 3-phosphate + NAD+ <=> Glycerone phosphate + NADH + H+ (R00842, EC 1.1.1.8). Catalysed by glycerol-3-phosphate dehydrogenase (NAD+): 119678084, 119678087.
  sn-Glycerol 3-phosphate <=> Glycerol. ATP + Glycerol <=> ADP + sn-Glycerol 3-phosphate (R00847, EC 2.7.1.30). Catalysed by glycerol kinase: Gk2 (119668365), Gk1 (119668513), mri (119668515), 119682978.
  sn-Glycerol 3-phosphate <=> Glycerone phosphate. sn-Glycerol 3-phosphate + FAD <=> Glycerone phosphate + FADH2 (R00848, EC 1.1.5.3). Catalysed by glycerol-3-phosphate dehydrogenase: Gpo1 (119684900).
  Acylglycerone phosphate <=> O-Alkylglycerone phosphate. Acylglycerone phosphate + Long-chain alcohol <=> O-Alkylglycerone phosphate + Long-chain acid anion (R04311, EC 2.5.1.26). Catalysed by alkyldihydroxyacetonephosphate synthase: Agps (119681561).
  2-Acetyl-1-alkyl-sn-glycero-3-phosphocholine <=> 1-Organyl-2-lyso-sn-glycero-3-phosphocholine. Acetyl-CoA + 1-Organyl-2-lyso-sn-glycero-3-phosphocholine <=> CoA + 2-Acetyl-1-alkyl-sn-glycero-3-phosphocholine (R03437, EC 2.3.1.67). Catalysed by lysophosphatidylcholine acyltransferase / lyso-PAF acetyltransferase: LPCAT (119670690).
  1-Organyl-2-lyso-sn-glycero-3-phosphocholine <=> 1-Radyl-2-acyl-sn-glycero-3-phosphocholine. Acyl-CoA + 1-Organyl-2-lyso-sn-glycero-3-phosphocholine <=> CoA + 1-Radyl-2-acyl-sn-glycero-3-phosphocholine (R03438, EC 2.3.1.23). Catalysed by lysophosphatidylcholine acyltransferase / lyso-PAF acetyltransferase: LPCAT.
  1-Organyl-2-lyso-sn-glycero-3-phosphocholine <=> 1-Radyl-2-acyl-sn-glycero-3-phosphocholine. 1-Radyl-2-acyl-sn-glycero-3-phosphocholine + H2O <=> 1-Organyl-2-lyso-sn-glycero-3-phosphocholine + Carboxylate (R07387, EC 3.1.1.4). Catalysed by secretory phospholipase A2: 119667001, 119670127, GXIVsPLA2, sPLA2, 119680009; calcium-independent phospholipase A2: 119664171, iPLA2-VIA.
  2-Acetyl-1-alkyl-sn-glycero-3-phosphocholine <=> 1-Organyl-2-lyso-sn-glycero-3-phosphocholine. 2-Acetyl-1-alkyl-sn-glycero-3-phosphocholine + H2O <=> 1-Organyl-2-lyso-sn-glycero-3-phosphocholine + Acetate (R04452, EC 3.1.1.47). Catalysed by platelet-activating factor acetylhydrolase IB subunit alpha: Lis-1 (119679921); platelet-activating factor acetylhydrolase IB subunit beta/gamma: Paf-AHalpha (119670279).
  1,2-Diacyl-sn-glycerol <=> Phosphatidate. ATP + 1,2-Diacyl-sn-glycerol <=> ADP + Phosphatidate (R02240, EC 2.7.1.107). Catalysed by diacylglycerol kinase (ATP): 119669851, 119669856, 119678706, 119678716, 119681312, 119682782, Dgk (119684202), 119685163.
  N-Acetyl-D-glucosamine 6-phosphate <=> D-Glucosamine 6-phosphate. N-Acetyl-D-glucosamine 6-phosphate + H2O <=> D-Glucosamine 6-phosphate + Acetate (R02059, EC 3.5.1.25). Catalysed by N-acetylglucosamine-6-phosphate deacetylase: 119670693, 119672138.
  cis-4-Hydroxy-D-proline <=> 1-Pyrroline-4-hydroxy-2-carboxylate. cis-4-Hydroxy-D-proline + Oxygen <=> 1-Pyrroline-4-hydroxy-2-carboxylate + Hydrogen peroxide (R04221, EC 1.4.3.3). Catalysed by D-amino-acid oxidase: Daao2.
  3-(Methylthio)propanoate <=> 1,2-Dihydroxy-5-(methylthio)pent-1-en-3-one. 1,2-Dihydroxy-5-(methylthio)pent-1-en-3-one + Oxygen <=> 3-(Methylthio)propanoate + Formate + CO (R07363, EC 1.13.11.53). Catalysed by 1,2-dihydroxy-3-keto-5-methylthiopentene dioxygenase: Adi1.
  Phytic acid <=> 1-Diphosinositol pentakisphosphate. ATP + Phytic acid <=> ADP + 1-Diphosinositol pentakisphosphate (R05799, EC 2.7.4.24). Catalysed by inositol-hexakisphosphate/diphosphoinositol-pentakisphosphate 1-kinase: l(1)G0196 (119671502).
  1-Diphosinositol pentakisphosphate <=> 1D-myo-Inositol 1,5-bis(diphosphate) 2,3,4,6-tetrakisphosphate. ATP + 1-Diphosinositol pentakisphosphate <=> ADP + 1D-myo-Inositol 1,5-bis(diphosphate) 2,3,4,6-tetrakisphosphate (R10548, EC 2.7.4.21). Catalysed by inositol-hexakisphosphate 5-kinase: Ip6k (119686241).
  Phytic acid <=> 5-PP-InsP5. ATP + Phytic acid <=> ADP + 5-PP-InsP5 (R09087, EC 2.7.4.21). Catalysed by inositol-hexakisphosphate 5-kinase: Ip6k.
  5-PP-InsP5 <=> 1D-myo-Inositol 1,5-bis(diphosphate) 2,3,4,6-tetrakisphosphate. ATP + 5-PP-InsP5 <=> ADP + 1D-myo-Inositol 1,5-bis(diphosphate) 2,3,4,6-tetrakisphosphate (R08964, EC 2.7.4.24). Catalysed by inositol-hexakisphosphate/diphosphoinositol-pentakisphosphate 1-kinase: l(1)G0196.
  1-Acylglycerol <=> 1-Acyl-sn-glycerol 3-phosphate. ATP + 1-Acylglycerol <=> ADP + 1-Acyl-sn-glycerol 3-phosphate (R02757, EC 2.7.1.94). Catalysed by acylglycerol kinase: Mulk (119662281).
  1-Acylglycerol <=> 1,2-Diacyl-sn-glycerol. Acyl-CoA + 1-Acylglycerol <=> CoA + 1,2-Diacyl-sn-glycerol (R03755, EC 2.3.1.22). Catalysed by 2-acylglycerol O-acyltransferase 2: 119674693, 119677910.
  1-Acylglycerol <=> 1,2-Diacyl-sn-glycerol. 2,3-Dehydroacyl-CoA + 1-Acylglycerol <=> CoA + 1,2-Diacyl-sn-glycerol (R03756, EC 2.3.1.22). Catalysed by 2-acylglycerol O-acyltransferase 2: 119674693, 119677910.
  Globotriaosylceramide <=> Globoside. H2O + Globoside <=> N-Acetyl-D-galactosamine + Globotriaosylceramide (R05963, EC 3.2.1.52). Catalysed by hexosaminidase: 119670233, 119670235, 119670237, Hexo1, 119687523.
  Globoside <=> IV4-alpha-Gal-Gb4Cer. UDP-D-galactose + Globoside <=> UDP + IV4-alpha-Gal-Gb4Cer (R11376, EC 2.4.1.228). Catalysed by lactosylceramide 4-alpha-galactosyltransferase: 119678646, 119684569, 119685228, 119690031.
  NORint <=> NOR2 antigen. UDP-D-galactose + NORint <=> UDP + NOR2 antigen (R11377, EC 2.4.1.228). Catalysed by lactosylceramide 4-alpha-galactosyltransferase: 119678646, 119684569, 119685228, 119690031.
  GM2 <=> GM1. GM1 + H2O <=> GM2 + D-Galactose (R06010, EC 3.2.1.23). Catalysed by beta-galactosidase: 119678574, 119680644, 119680830, 119689171.
  GM3 <=> GM2. GM2 + H2O <=> GM3 + N-Acetyl-D-galactosamine (R06004, EC 3.2.1.52). Catalysed by hexosaminidase: 119670233, 119670235, 119670237, Hexo1, 119687523.
  Phosphatidylethanolamine <=> Phosphatidate. Phosphatidylethanolamine + H2O <=> Ethanolamine + Phosphatidate (R02051, EC 3.1.4.4). Catalysed by phospholipase D1/2: Pld.
  CDP-diacylglycerol <=> Phosphatidylglycerophosphate. CDP-diacylglycerol + sn-Glycerol 3-phosphate <=> CMP + Phosphatidylglycerophosphate (R01801, EC 2.7.8.5). Catalysed by CDP-diacylglycerol---glycerol-3-phosphate 3-phosphatidyltransferase: PGS1 (119682503).
  CDP-diacylglycerol + Phosphatidylglycerol <=> Cardiolipin. Phosphatidylglycerol + CDP-diacylglycerol <=> Cardiolipin + CMP (R02030, EC 2.7.8.41). Catalysed by cardiolipin synthase (CMP-forming): 119678813, 119681628.
  D-Glucose 6-phosphate <=> D-Glucose. ATP + D-Glucose <=> ADP + D-Glucose 6-phosphate (R00299, EC 2.7.1.1, 2.7.1.2). Catalysed by hexokinase: 119662675, 119665157, Hex-A, 119677819, 119677827; glucokinase: 119677820.
  D-Glucose 6-phosphate <=> D-Glucose. D-Glucose 6-phosphate + H2O <=> D-Glucose + Orthophosphate (R00303, EC 3.1.3.9). Catalysed by glucose-6-phosphatase: G6P.
  D-Glucose 6-phosphate <=> D-Fructose 6-phosphate (R00771, EC 5.3.1.9). Catalysed by glucose-6-phosphate isomerase: Pgi.
  D-Glucose 6-phosphate <=> 1D-myo-Inositol 3-phosphate (R07324, EC 5.5.1.4). Catalysed by myo-inositol-1-phosphate synthase: Inos (119680066), 119680364.
  D-Ornithine <=> 5-Amino-2-oxopentanoic acid. D-Ornithine + H2O + Oxygen <=> 5-Amino-2-oxopentanoic acid + Ammonia + Hydrogen peroxide (R02457, EC 1.4.3.3). Catalysed by D-amino-acid oxidase: Daao2.
  Lactosylceramide <=> Glucosylceramide. Lactosylceramide + H2O <=> Glucosylceramide + D-Galactose (R03355, EC 3.2.1.23). Catalysed by beta-galactosidase: 119678574, 119680644, 119680830, 119689171.
  Lactosylceramide sulfate <=> Gangliotriaosylceramide-II3 sulfate. Gangliotriaosylceramide-II3 sulfate + H2O <=> Lactosylceramide sulfate + N-Acetyl-D-galactosamine (R12963, EC 3.2.1.52). Catalysed by hexosaminidase: 119670233, 119670235, 119670237, Hexo1, 119687523.
  Glutathione <=> Cys-Gly. Glutathione + H2O <=> Cys-Gly + L-Glutamate (R00494, EC 3.4.19.13). Catalysed by gamma-glutamyltranspeptidase / glutathione hydrolase / leukotriene-C4 hydrolase: 119664851, 119670178, 119670179, 119670180, 119671732, 119671735, 119671736, 119671737.
  Cys-Gly <=> Glycine + L-Cysteine. Cys-Gly + H2O <=> L-Cysteine + Glycine (R00899, EC 3.4.11.1, 3.4.11.2). Catalysed by leucyl aminopeptidase: 119667086, 119670223, 119671515, 119671520, 119671551, 119671553, 119671611, Dip-B (119680115); aminopeptidase N: 119680068, 119681079, 119683549, superdeath (119685434); cytosol aminopeptidase: 119661930, 119661961, 119662075, 119662347, 119667144, 119667145, 119667930, 119671595, 119671606, 119687488, 119689394, 119689700.
  Glutathione <=> (5-L-Glutamyl)-L-amino acid. Glutathione + L-Amino acid <=> Cys-Gly + (5-L-Glutamyl)-L-amino acid (R01262, EC 2.3.2.2). Catalysed by gamma-glutamyltranspeptidase / glutathione hydrolase / leukotriene-C4 hydrolase: 119664851, 119670178, 119670179, 119670180, 119671732, 119671735, 119671736, 119671737.
